A KEGG organism pathway
Organism: Shewanella mesophila (Prokaryotes > Bacteria > other Gammaproteobacteria > Shewanella)
Derived from the reference map by orthology, which does not show that the pathway is active here.
Only part of this genome's gene assignments is listed here.

Reaction sequence 1
(1) beta-D-Glucose 6-phosphate => D-Glucono-1,5-lactone 6-phosphate. beta-D-Glucose 6-phosphate + NADP+ <=> D-Glucono-1,5-lactone 6-phosphate + NADPH + H+ (R02736, EC 1.1.1.363, 1.1.1.49). Catalysed by glucose-6-phosphate 1-dehydrogenase: zwf (K0I73_08970). Alternatively: beta-D-Glucose 6-phosphate + NAD+ <=> D-Glucono-1,5-lactone 6-phosphate + NADH + H+ (R10907, EC 1.1.1.363). Catalysed by glucose-6-phosphate 1-dehydrogenase: zwf.
(2) D-Glucono-1,5-lactone 6-phosphate => 6-Phospho-D-gluconate. D-Glucono-1,5-lactone 6-phosphate + H2O <=> 6-Phospho-D-gluconate (R02035, EC 3.1.1.31). Catalysed by 6-phosphogluconolactonase: pgl (K0I73_08975).
(3) 6-Phospho-D-gluconate => D-Ribulose 5-phosphate. 6-Phospho-D-gluconate + NADP+ <=> D-Ribulose 5-phosphate + CO2 + NADPH + H+ (R01528, EC 1.1.1.44). Catalysed by 6-phosphogluconate dehydrogenase: gndA (K0I73_06530). Alternatively: 6-Phospho-D-gluconate + NAD+ <=> D-Ribulose 5-phosphate + CO2 + NADH + H+ (R10221, EC 1.1.1.343). Catalysed by 6-phosphogluconate dehydrogenase: gndA.
(4) D-Ribulose 5-phosphate <=> D-Xylulose 5-phosphate (R01529, EC 5.1.3.1). Catalysed by ribulose-phosphate 3-epimerase: rpe (K0I73_01060).
(5) From the product of step 3: D-Ribulose 5-phosphate <=> D-Ribose 5-phosphate. D-Ribose 5-phosphate <=> D-Ribulose 5-phosphate (R01056, EC 5.3.1.6). Catalysed by ribose 5-phosphate isomerase A: rpiA (K0I73_14990).
(6) D-Ribose 5-phosphate + D-Xylulose 5-phosphate <=> Sedoheptulose 7-phosphate + D-Glyceraldehyde 3-phosphate. Sedoheptulose 7-phosphate + D-Glyceraldehyde 3-phosphate <=> D-Ribose 5-phosphate + D-Xylulose 5-phosphate (R01641, EC 2.2.1.1). Catalysed by transketolase: tkt (K0I73_15595).
(7) Sedoheptulose 7-phosphate + D-Glyceraldehyde 3-phosphate <=> D-Erythrose 4-phosphate + D-Fructose 6-phosphate (R08575, EC 2.2.1.2). Catalysed by transaldolase: tal (K0I73_13810).
(8) D-Erythrose 4-phosphate + D-Xylulose 5-phosphate <=> D-Fructose 6-phosphate + D-Glyceraldehyde 3-phosphate. D-Fructose 6-phosphate + D-Glyceraldehyde 3-phosphate <=> D-Erythrose 4-phosphate + D-Xylulose 5-phosphate (R01067, EC 2.2.1.1). Catalysed by transketolase: tkt.
(9) D-Fructose 6-phosphate <=> alpha-D-Glucose 6-phosphate. alpha-D-Glucose 6-phosphate <=> D-Fructose 6-phosphate (R13199, EC 5.3.1.9). Catalysed by glucose-6-phosphate isomerase: pgi (K0I73_13815).
(10) alpha-D-Glucose 6-phosphate <=> beta-D-Glucose 6-phosphate (R02739, EC 5.3.1.9). Catalysed by glucose-6-phosphate isomerase: pgi.

Reaction sequence 2
(1) Acetyl-CoA + Oxaloacetate <=> Citrate. Citrate + CoA <=> Acetyl-CoA + H2O + Oxaloacetate (R00351, EC 2.3.3.1, 2.3.3.5). Catalysed by citrate synthase: K0I73_07725; 2-methylcitrate synthase: prpC (K0I73_08500).
(2) Citrate => Isocitrate. Citrate <=> cis-Aconitate + H2O (R01325, EC 4.2.1.3). Catalysed by aconitate hydratase 2 / 2-methylisocitrate dehydratase: acnB (K0I73_02230). Then: Isocitrate <=> cis-Aconitate + H2O (R01900, EC 4.2.1.3). Catalysed by aconitate hydratase 2 / 2-methylisocitrate dehydratase: acnB. Alternatively: Citrate <=> Isocitrate (R01324, EC 4.2.1.3). Catalysed by aconitate hydratase 2 / 2-methylisocitrate dehydratase: acnB.
(3) Isocitrate => 2-Oxoglutarate. Isocitrate + NADP+ <=> Oxalosuccinate + NADPH + H+ (R01899, EC 1.1.1.42). Catalysed by isocitrate dehydrogenase: K0I73_11375. Then: Oxalosuccinate <=> 2-Oxoglutarate + CO2 (R00268, EC 1.1.1.42). Catalysed by isocitrate dehydrogenase: K0I73_11375. Alternatively: Isocitrate + NADP+ <=> 2-Oxoglutarate + CO2 + NADPH + H+ (R00267, EC 1.1.1.42). Catalysed by isocitrate dehydrogenase: K0I73_11375. Alternatively: Isocitrate + NAD+ <=> 2-Oxoglutarate + CO2 + NADH + H+ (R00709, EC 1.1.1.41). Catalysed by isocitrate dehydrogenase (NAD+): K0I73_05595.
(4) 2-Oxoglutarate + Enzyme N6-(lipoyl)lysine => [Dihydrolipoyllysine-residue succinyltransferase] S-succinyldihydrolipoyllysine. 2-Oxoglutarate + Thiamin diphosphate <=> 3-Carboxy-1-hydroxypropyl-ThPP + CO2 (R00621, EC 1.2.4.2). Catalysed by 2-oxoglutarate dehydrogenase E1 component: sucA (K0I73_07750). Then: 3-Carboxy-1-hydroxypropyl-ThPP + Enzyme N6-(lipoyl)lysine <=> [Dihydrolipoyllysine-residue succinyltransferase] S-succinyldihydrolipoyllysine + Thiamin diphosphate (R03316, EC 1.2.4.2). Catalysed by 2-oxoglutarate dehydrogenase E1 component: sucA. Alternatively: 2-Oxoglutarate + Enzyme N6-(lipoyl)lysine <=> [Dihydrolipoyllysine-residue succinyltransferase] S-succinyldihydrolipoyllysine + CO2 (R01700, EC 1.2.4.2). Catalysed by 2-oxoglutarate dehydrogenase E1 component: sucA.
(5) [Dihydrolipoyllysine-residue succinyltransferase] S-succinyldihydrolipoyllysine => Succinyl-CoA + Enzyme N6-(dihydrolipoyl)lysine. Succinyl-CoA + Enzyme N6-(dihydrolipoyl)lysine <=> CoA + [Dihydrolipoyllysine-residue succinyltransferase] S-succinyldihydrolipoyllysine (R02570, EC 2.3.1.61). Catalysed by 2-oxoglutarate dehydrogenase E2 component (dihydrolipoamide succinyltransferase): odhB (K0I73_07755).
(6) Enzyme N6-(dihydrolipoyl)lysine => Enzyme N6-(lipoyl)lysine. Enzyme N6-(dihydrolipoyl)lysine + NAD+ <=> Enzyme N6-(lipoyl)lysine + NADH + H+ (R07618, EC 1.8.1.4). Catalysed by dihydrolipoyl dehydrogenase: lpdA (K0I73_02205).
(7) Succinyl-CoA <=> Succinate. ATP + Succinate + CoA <=> ADP + Orthophosphate + Succinyl-CoA (R00405, EC 6.2.1.5). Catalysed by succinyl-CoA synthetase alpha subunit: sucD (K0I73_07765); succinyl-CoA synthetase beta subunit: sucC (K0I73_07760).
(8) Succinate <=> Fumarate. Quinone + Succinate <=> Hydroquinone + Fumarate (R02164, EC 1.3.5.1). Catalysed by succinate dehydrogenase flavoprotein subunit: sdhA (K0I73_07740); succinate dehydrogenase iron-sulfur subunit: K0I73_07745; succinate dehydrogenase cytochrome b subunit: sdhC (K0I73_07730); succinate dehydrogenase membrane anchor subunit: sdhD (K0I73_07735).
(9) Fumarate <=> (S)-Malate. (S)-Malate <=> Fumarate + H2O (R01082, EC 4.2.1.2). Catalysed by fumarate hydratase, class I: K0I73_09800; fumarate hydratase, class II: K0I73_00310.
(10) (S)-Malate <=> Oxaloacetate. (S)-Malate + NAD+ <=> Oxaloacetate + NADH + H+ (R00342, EC 1.1.1.37). Catalysed by malate dehydrogenase: mdh (K0I73_14800).

Reaction sequence 3
(1) Glycerone phosphate <=> D-Glyceraldehyde 3-phosphate. D-Glyceraldehyde 3-phosphate <=> Glycerone phosphate (R01015, EC 5.3.1.1). Catalysed by triosephosphate isomerase (TIM): tpiA (K0I73_05280).
(2) D-Glyceraldehyde 3-phosphate <=> 3-Phospho-D-glyceroyl phosphate. D-Glyceraldehyde 3-phosphate + Orthophosphate + NAD+ <=> 3-Phospho-D-glyceroyl phosphate + NADH + H+ (R01061, EC 1.2.1.12). Catalysed by glyceraldehyde 3-phosphate dehydrogenase (phosphorylating): K0I73_09565, gap (K0I73_09575).
(3) 3-Phospho-D-glyceroyl phosphate <=> 3-Phospho-D-glycerate. ATP + 3-Phospho-D-glycerate <=> ADP + 3-Phospho-D-glyceroyl phosphate (R01512, EC 2.7.2.3). Catalysed by phosphoglycerate kinase: K0I73_15585.
(4) 3-Phospho-D-glycerate <=> 2-Phospho-D-glycerate. 2-Phospho-D-glycerate <=> 3-Phospho-D-glycerate (R01518, EC 5.4.2.12). Catalysed by 2,3-bisphosphoglycerate-independent phosphoglycerate mutase: gpmM (K0I73_18805).
(5) 2-Phospho-D-glycerate <=> Phosphoenolpyruvate. 2-Phospho-D-glycerate <=> Phosphoenolpyruvate + H2O (R00658, EC 4.2.1.11). Catalysed by enolase 1/2/3: eno (K0I73_13190).
(6) Phosphoenolpyruvate => Pyruvate. ATP + Pyruvate <=> ADP + Phosphoenolpyruvate (R00200, EC 2.7.1.40). Catalysed by pyruvate kinase: pyk (K0I73_08960).

Reaction sequence 4
(1) Oxaloacetate + Propanoyl-CoA <=> 2-Methylcitrate. 2-Methylcitrate + CoA <=> Propanoyl-CoA + Oxaloacetate + H2O (R00931, EC 2.3.3.5). Catalysed by 2-methylcitrate synthase: prpC.
(2) 2-Methylcitrate => 2-Methyl-trans-aconitate. 2-Methylcitrate <=> 2-Methyl-trans-aconitate + H2O (R11263, EC 4.2.1.117). Catalysed by 2-methylcitrate dehydratase (2-methyl-trans-aconitate forming): acnD (K0I73_08505).
(3) 2-Methyl-trans-aconitate <=> (Z)-But-2-ene-1,2,3-tricarboxylate (R11264, EC 5.3.3.-). Catalysed by 2-methylaconitate isomerase: prpF (K0I73_08510).
(4) (Z)-But-2-ene-1,2,3-tricarboxylate <=> (2S,3R)-3-Hydroxybutane-1,2,3-tricarboxylate. (2S,3R)-3-Hydroxybutane-1,2,3-tricarboxylate <=> (Z)-But-2-ene-1,2,3-tricarboxylate + H2O (R04425, EC 4.2.1.99). Catalysed by aconitate hydratase 2 / 2-methylisocitrate dehydratase: acnB.
(5) (2S,3R)-3-Hydroxybutane-1,2,3-tricarboxylate <=> Succinate. (2S,3R)-3-Hydroxybutane-1,2,3-tricarboxylate <=> Pyruvate + Succinate (R00409, EC 4.1.3.30). Catalysed by isocitrate/methylisocitrate lyase: aceA (K0I73_12905); methylisocitrate lyase: prpB (K0I73_08495).
(6) Succinate <=> Fumarate. Reaction R02164 (sdhA, K0I73_07745, sdhC, sdhD), as in step 8 of reaction sequence 2.
(7) Fumarate <=> (S)-Malate. Reaction R01082 (K0I73_09800, K0I73_00310), as in step 9 of reaction sequence 2.
(8) (S)-Malate <=> Oxaloacetate. Reaction R00342 (mdh), as in step 10 of reaction sequence 2.

Reaction sequence 5
(1) Acetyl-CoA + Oxaloacetate <=> Citrate. Reaction R00351 (K0I73_07725, prpC), as in step 1 of reaction sequence 2.
(2) Citrate => cis-Aconitate. Reaction R01325 (acnB), as in step 2 of reaction sequence 2.
(3) cis-Aconitate => Isocitrate. Reaction R01900 (acnB), as in step 2 of reaction sequence 2.
(4) Isocitrate => Glyoxylate. Isocitrate <=> Succinate + Glyoxylate (R00479, EC 4.1.3.1). Catalysed by isocitrate/methylisocitrate lyase: aceA.
(5) Acetyl-CoA + Glyoxylate <=> (S)-Malate. (S)-Malate + CoA <=> Acetyl-CoA + H2O + Glyoxylate (R00472, EC 2.3.3.9). Catalysed by malate synthase: K0I73_06540, aceB (K0I73_12910).
(6) (S)-Malate <=> Oxaloacetate. Reaction R00342 (mdh), as in step 10 of reaction sequence 2.

Reaction sequence 6
(1) beta-D-Glucose 6-phosphate => D-Glucono-1,5-lactone 6-phosphate. Reaction R02736 (zwf), as in step 1 of reaction sequence 1.
(2) D-Glucono-1,5-lactone 6-phosphate => 6-Phospho-D-gluconate. Reaction R02035 (pgl), as in step 2 of reaction sequence 1.
(3) 6-Phospho-D-gluconate => 2-Dehydro-3-deoxy-6-phospho-D-gluconate. 6-Phospho-D-gluconate <=> 2-Dehydro-3-deoxy-6-phospho-D-gluconate + H2O (R02036, EC 4.2.1.12). Catalysed by phosphogluconate dehydratase: edd (K0I73_08980).
(4) 2-Dehydro-3-deoxy-6-phospho-D-gluconate <=> D-Glyceraldehyde 3-phosphate + Pyruvate (R05605, EC 4.1.2.14). Catalysed by 2-dehydro-3-deoxyphosphogluconate aldolase / (4S)-4-hydroxy-2-oxoglutarate aldolase: K0I73_08985.

Reaction sequence 7
(1) Glycine + Lipoylprotein <=> [Protein]-S8-aminomethyldihydrolipoyllysine + CO2 (R03425, EC 1.4.4.2). Catalysed by glycine cleavage system P protein (glycine dehydrogenase): gcvP (K0I73_03975).
(2) [Protein]-S8-aminomethyldihydrolipoyllysine + Tetrahydrofolate <=> Dihydrolipoylprotein + 5,10-Methylenetetrahydrofolate + Ammonia (R04125, EC 2.1.2.10). Catalysed by glycine cleavage system T protein (aminomethyltransferase): gcvT (K0I73_03965).
(3) Dihydrolipoylprotein => Lipoylprotein. Dihydrolipoylprotein + NAD+ <=> Lipoylprotein + NADH + H+ (R03815, EC 1.8.1.4). Catalysed by dihydrolipoyl dehydrogenase: lpdA.
(4) From the substrate of step 2: Glycine + Tetrahydrofolate => Ammonia + 5,10-Methylenetetrahydrofolate. Glycine + Tetrahydrofolate + NAD+ <=> 5,10-Methylenetetrahydrofolate + Ammonia + CO2 + NADH + H+ (R01221, EC 1.4.1.27). Catalysed by glycine cleavage system P protein (glycine dehydrogenase): gcvP; dihydrolipoyl dehydrogenase: lpdA; glycine cleavage system T protein (aminomethyltransferase): gcvT; glycine cleavage system H protein: gcvH (K0I73_03970).

Reaction sequence 8
(1) 3-Phospho-D-glycerate => 3-Phosphonooxypyruvate. 3-Phospho-D-glycerate + NAD+ <=> 3-Phosphonooxypyruvate + NADH + H+ (R01513, EC 1.1.1.95). Catalysed by D-3-phosphoglycerate dehydrogenase / 2-oxoglutarate reductase: serA (K0I73_16190).
(2) 3-Phosphonooxypyruvate => O-Phospho-L-serine. O-Phospho-L-serine + 2-Oxoglutarate <=> 3-Phosphonooxypyruvate + L-Glutamate (R04173, EC 2.6.1.52). Catalysed by phosphoserine aminotransferase: serC (K0I73_09195).
(3) O-Phospho-L-serine => L-Serine. O-Phospho-L-serine + H2O <=> L-Serine + Orthophosphate (R00582, EC 3.1.3.3). Catalysed by phosphoserine phosphatase: serB (K0I73_05395).

Reaction sequence 9
(1) L-Serine => O-Acetyl-L-serine. L-Serine + Acetyl-CoA <=> O-Acetyl-L-serine + CoA (R00586, EC 2.3.1.30). Catalysed by serine O-acetyltransferase: cysE (K0I73_10945).
(2) O-Acetyl-L-serine + Hydrogen sulfide => L-Cysteine. O-Acetyl-L-serine + Hydrogen sulfide <=> L-Cysteine + Acetate (R00897, EC 2.5.1.47). Catalysed by cysteine synthase: cysK (K0I73_07400), K0I73_08895.

Reaction sequence 10
(1) Acetyl-CoA <=> Acetyl phosphate. Acetyl-CoA + Orthophosphate <=> CoA + Acetyl phosphate (R00230, EC 2.3.1.8). Catalysed by phosphate acetyltransferase: pta (K0I73_07325).
(2) Acetyl phosphate <=> Acetate. ATP + Acetate <=> ADP + Acetyl phosphate (R00315, EC 2.7.2.1). Catalysed by acetate kinase: ackA (K0I73_07330).

Reaction sequence 11 (genes listed for only part of it)
(1) CO2 + D-Ribulose 1,5-bisphosphate => 3-Phospho-D-glycerate. Reaction R00024.
(2) 3-Phospho-D-glycerate <=> 3-Phospho-D-glyceroyl phosphate. Reaction R01512 (K0I73_15585), as in step 3 of reaction sequence 3.
(3) 3-Phospho-D-glyceroyl phosphate <=> D-Glyceraldehyde 3-phosphate. Reaction R01061 (K0I73_09565, gap), as in step 2 of reaction sequence 3.
(4) D-Glyceraldehyde 3-phosphate <=> Glycerone phosphate. Reaction R01015 (tpiA), as in step 1 of reaction sequence 3.
(5) D-Glyceraldehyde 3-phosphate + Glycerone phosphate <=> D-Fructose 1,6-bisphosphate. D-Fructose 1,6-bisphosphate <=> Glycerone phosphate + D-Glyceraldehyde 3-phosphate (R01068, EC 4.1.2.13). Catalysed by fructose-bisphosphate aldolase, class II: fba (K0I73_15580).
(6) D-Fructose 1,6-bisphosphate => D-Fructose 6-phosphate. D-Fructose 1,6-bisphosphate + H2O <=> D-Fructose 6-phosphate + Orthophosphate (R00762, EC 3.1.3.11). Catalysed by fructose-1,6-bisphosphatase I: K0I73_15240.
(7) D-Fructose 6-phosphate + D-Glyceraldehyde 3-phosphate <=> D-Erythrose 4-phosphate + D-Xylulose 5-phosphate. Reaction R01067 (tkt), as in step 8 of reaction sequence 1.
(8) D-Erythrose 4-phosphate + Glycerone phosphate => Sedoheptulose 1,7-bisphosphate. Sedoheptulose 1,7-bisphosphate <=> Glycerone phosphate + D-Erythrose 4-phosphate (R01829, EC 4.1.2.13). Catalysed by fructose-bisphosphate aldolase, class II: fba.
(9) From the product of step 7: D-Erythrose 4-phosphate + D-Fructose 6-phosphate <=> Sedoheptulose 7-phosphate + D-Glyceraldehyde 3-phosphate. Reaction R08575 (tal), as in step 7 of reaction sequence 1.
(10) From the product of step 8: Sedoheptulose 1,7-bisphosphate => Sedoheptulose 7-phosphate. Reaction R01845.
(11) Sedoheptulose 7-phosphate + D-Glyceraldehyde 3-phosphate <=> D-Ribose 5-phosphate + D-Xylulose 5-phosphate. Reaction R01641 (tkt), as in step 6 of reaction sequence 1.
(12) D-Ribose 5-phosphate <=> D-Ribulose 5-phosphate. Reaction R01056 (rpiA), as in step 5 of reaction sequence 1.
(13) From the product of step 11: D-Xylulose 5-phosphate <=> D-Ribulose 5-phosphate. Reaction R01529 (rpe), as in step 4 of reaction sequence 1.
(14) D-Ribulose 5-phosphate => D-Ribulose 1,5-bisphosphate. ATP + D-Ribulose 5-phosphate <=> ADP + D-Ribulose 1,5-bisphosphate (R01523, EC 2.7.1.19). Catalysed by phosphoribulokinase: K0I73_03235.

Reaction sequence 12 (genes listed for only part of it)
(1) D-Ribulose 1,5-bisphosphate => 2-Phosphoglycolate + 3-Phospho-D-glycerate. Reaction R03140.
(2) 2-Phosphoglycolate => Glycolate. Reaction R01334.
(3) Glycolate + Oxygen => Glyoxylate + Hydrogen peroxide. Reaction R00475.
(4) Hydrogen peroxide => Oxygen. 2 Hydrogen peroxide <=> Oxygen + 2 H2O (R00009, EC 1.11.1.6). Catalysed by catalase: K0I73_15000, katB (K0I73_16145).
(5) From the product of step 3: Glyoxylate + L-Glutamate => 2-Oxoglutarate + Glycine. Glycine + 2-Oxoglutarate <=> Glyoxylate + L-Glutamate (R00372, EC 2.6.1.44). Catalysed by alanine-glyoxylate transaminase / serine-glyoxylate transaminase / serine-pyruvate transaminase: K0I73_01360.
- Alternative to step 5: Glyoxylate => Glycine. L-Alanine + Glyoxylate <=> Pyruvate + Glycine (R00369, EC 2.6.1.44). Catalysed by alanine-glyoxylate transaminase / serine-glyoxylate transaminase / serine-pyruvate transaminase: K0I73_01360.
(6) Glycine => L-Serine. 5,10-Methylenetetrahydrofolate + Glycine + H2O <=> Tetrahydrofolate + L-Serine (R00945, EC 2.1.2.1). Catalysed by glycine hydroxymethyltransferase: K0I73_13325.
(7) L-Serine + Glyoxylate <=> Hydroxypyruvate + Glycine (R00588, EC 2.6.1.45). Catalysed by alanine-glyoxylate transaminase / serine-glyoxylate transaminase / serine-pyruvate transaminase: K0I73_01360.
(8) Hydroxypyruvate => D-Glycerate. D-Glycerate + NAD+ <=> Hydroxypyruvate + NADH + H+ (R01388, EC 1.1.1.29). Catalysed by glycerate dehydrogenase: K0I73_14700.
(9) D-Glycerate => 3-Phospho-D-glycerate. Reaction R01514.
(10) From the product of step 7: Glycine => Ammonia. Reaction R01221 (gcvP, lpdA, gcvT, gcvH), as in step 4 of reaction sequence 7.

Reaction sequence 13 (genes listed for only part of it)
(1) Phosphoenolpyruvate => Oxaloacetate. Orthophosphate + Oxaloacetate <=> H2O + Phosphoenolpyruvate + CO2 (R00345, EC 4.1.1.31). Catalysed by phosphoenolpyruvate carboxylase: ppc (K0I73_00970).
(2) Oxaloacetate <=> L-Aspartate. Reaction R00355.
(3) L-Aspartate <=> Oxaloacetate. Reaction R00355.
(4) Oxaloacetate => Phosphoenolpyruvate. ATP + Oxaloacetate <=> ADP + Phosphoenolpyruvate + CO2 (R00341, EC 4.1.1.49). Catalysed by phosphoenolpyruvate carboxykinase (ATP): K0I73_17860.

Further reactions
- Acetyl-CoA => Malonyl-CoA. ATP + Acetyl-CoA + HCO3- <=> ADP + Orthophosphate + Malonyl-CoA (R00742, EC 6.4.1.2). Catalysed by acetyl-CoA carboxylase, biotin carboxylase subunit: accC (K0I73_02535); acetyl-CoA carboxylase biotin carboxyl carrier protein: accB (K0I73_02540).
- 3-Hydroxypropionyl-CoA => Propenoyl-CoA. 3-Hydroxypropionyl-CoA <=> Propenoyl-CoA + H2O (R03045, EC 4.2.1.17). Catalysed by 3-hydroxyacyl-CoA dehydrogenase / enoyl-CoA hydratase / 3-hydroxybutyryl-CoA epimerase: fadJ (K0I73_07175); 3-hydroxyacyl-CoA dehydrogenase / enoyl-CoA hydratase / 3-hydroxybutyryl-CoA epimerase / enoyl-CoA isomerase: fadB (K0I73_00085).
- Crotonoyl-CoA <=> (S)-3-Hydroxybutanoyl-CoA. (S)-3-Hydroxybutanoyl-CoA <=> Crotonoyl-CoA + H2O (R03026, EC 4.2.1.17). Catalysed by 3-hydroxyacyl-CoA dehydrogenase / enoyl-CoA hydratase / 3-hydroxybutyryl-CoA epimerase: fadJ; 3-hydroxyacyl-CoA dehydrogenase / enoyl-CoA hydratase / 3-hydroxybutyryl-CoA epimerase / enoyl-CoA isomerase: fadB.
- (S)-3-Hydroxybutanoyl-CoA <=> Acetoacetyl-CoA. (S)-3-Hydroxybutanoyl-CoA + NAD+ <=> Acetoacetyl-CoA + NADH + H+ (R01975, EC 1.1.1.35). Catalysed by 3-hydroxyacyl-CoA dehydrogenase / enoyl-CoA hydratase / 3-hydroxybutyryl-CoA epimerase: fadJ; 3-hydroxyacyl-CoA dehydrogenase / enoyl-CoA hydratase / 3-hydroxybutyryl-CoA epimerase / enoyl-CoA isomerase: fadB.
- Acetoacetyl-CoA <=> Acetyl-CoA. 2 Acetyl-CoA <=> CoA + Acetoacetyl-CoA (R00238, EC 2.3.1.9). Catalysed by acetyl-CoA C-acetyltransferase: K0I73_07810.
- Pyruvate => Phosphoenolpyruvate. ATP + Pyruvate + H2O <=> AMP + Phosphoenolpyruvate + Orthophosphate (R00199, EC 2.7.9.2). Catalysed by pyruvate, water dikinase: ppsA (K0I73_11440).
- (S)-Malate <=> Pyruvate. (S)-Malate + NAD+ <=> Pyruvate + CO2 + NADH + H+ (R00214, EC 1.1.1.38). Catalysed by malate dehydrogenase (oxaloacetate-decarboxylating): K0I73_04595.
- Acetate => Acetyl-CoA. ATP + Acetate + CoA <=> AMP + Diphosphate + Acetyl-CoA (R00235, EC 6.2.1.1). Catalysed by acetyl-CoA synthetase: acs (K0I73_11505).
- Formate + Tetrahydrofolate => 10-Formyltetrahydrofolate. Tetrahydrofolate + Formate + ATP <=> ADP + Orthophosphate + 10-Formyltetrahydrofolate (R00943, EC 6.3.4.3). Catalysed by formate--tetrahydrofolate ligase: K0I73_01985.
- 10-Formyltetrahydrofolate => 5,10-Methenyltetrahydrofolate. 5,10-Methenyltetrahydrofolate + H2O <=> 10-Formyltetrahydrofolate + H+ (R01655, EC 3.5.4.9). Catalysed by methylenetetrahydrofolate dehydrogenase (NADP+) / methenyltetrahydrofolate cyclohydrolase: folD (K0I73_06760).
- 5,10-Methenyltetrahydrofolate => 5,10-Methylenetetrahydrofolate. 5,10-Methylenetetrahydrofolate + NADP+ <=> 5,10-Methenyltetrahydrofolate + NADPH (R01220, EC 1.5.1.5). Catalysed by methylenetetrahydrofolate dehydrogenase (NADP+) / methenyltetrahydrofolate cyclohydrolase: folD.
- 5,10-Methylenetetrahydrofolate => 5-Methyltetrahydrofolate. 5-Methyltetrahydrofolate + NAD+ <=> 5,10-Methylenetetrahydrofolate + NADH + H+ (R07168, EC 1.5.1.54). Catalysed by methylenetetrahydrofolate reductase (NADH): metF (K0I73_16525).
- 3-Oxopropanoate => Acetyl-CoA. 3-Oxopropanoate + CoA + NAD+ <=> Acetyl-CoA + CO2 + NADH + H+ (R00705, EC 1.2.1.18, 1.2.1.27). Catalysed by malonate-semialdehyde dehydrogenase (acetylating) / methylmalonate-semialdehyde dehydrogenase: K0I73_07815, K0I73_14360.
- 3-Oxopropanoate => Acetyl-CoA. 3-Oxopropanoate + CoA + NADP+ <=> Acetyl-CoA + CO2 + NADPH + H+ (R00706, EC 1.2.1.18). Catalysed by malonate-semialdehyde dehydrogenase (acetylating) / methylmalonate-semialdehyde dehydrogenase: K0I73_07815, K0I73_14360.
- (S)-Malate <=> Pyruvate + CO2. (S)-Malate + NADP+ <=> Pyruvate + CO2 + NADPH + H+ (R00216, EC 1.1.1.40). Catalysed by malate dehydrogenase (oxaloacetate-decarboxylating)(NADP+): K0I73_01695.
- D-Ribose 5-phosphate <=> 5-Phospho-alpha-D-ribose 1-diphosphate. ATP + D-Ribose 5-phosphate <=> AMP + 5-Phospho-alpha-D-ribose 1-diphosphate (R01049, EC 2.7.6.1). Catalysed by ribose-phosphate pyrophosphokinase: K0I73_04925.
- Pyruvate => Acetyl-CoA. Pyruvate + CoA + NAD+ <=> Acetyl-CoA + CO2 + NADH + H+ (R00209, EC 1.2.1.104). Catalysed by pyruvate dehydrogenase E1 component: aceE (K0I73_02195); dihydrolipoyl dehydrogenase: lpdA; pyruvate dehydrogenase E2 component (dihydrolipoyllysine-residue acetyltransferase): aceF (K0I73_02200).
- Crotonoyl-CoA => Butanoyl-CoA. Butanoyl-CoA + NAD+ <=> Crotonoyl-CoA + NADH + H+ (R01171, EC 1.3.1.44). Catalysed by enoyl-[acyl-carrier protein] reductase / trans-2-enoyl-CoA reductase (NAD+): K0I73_06810.
- 2-Oxoglutarate => Succinyl-CoA. 2-Oxoglutarate + CoA + NAD+ <=> Succinyl-CoA + CO2 + NADH + H+ (R08549, EC 1.2.1.105). Catalysed by 2-oxoglutarate dehydrogenase E1 component: sucA; dihydrolipoyl dehydrogenase: lpdA; 2-oxoglutarate dehydrogenase E2 component (dihydrolipoamide succinyltransferase): odhB.
- alpha-D-Glucose 6-phosphate <=> beta-D-Fructose 6-phosphate (R02740, EC 5.3.1.9). Catalysed by glucose-6-phosphate isomerase: pgi.
- L-Serine => Ammonia + Pyruvate. L-Serine <=> Pyruvate + Ammonia (R00220, EC 4.3.1.17, 4.3.1.19). Catalysed by L-serine dehydratase: K0I73_07620, K0I73_15650; threonine dehydratase: ilvA (K0I73_01355).
- Formate => CO2. Formate + NAD+ <=> H+ + CO2 + NADH (R00519, EC 1.17.1.9). Catalysed by formate dehydrogenase major subunit: K0I73_00275, K0I73_00295, fdhF (K0I73_15055); formate dehydrogenase iron-sulfur subunit: fdh3B (K0I73_00280), fdh3B (K0I73_00300).
- Formaldehyde => Formate. S-Formylglutathione + H2O <=> Formate + Glutathione (R00527, EC 3.1.2.12). Catalysed by S-formylglutathione hydrolase: fghA (K0I73_11465).
- Formaldehyde => Formate. S-(Hydroxymethyl)glutathione + NAD+ <=> S-Formylglutathione + NADH + H+ (R06983, EC 1.1.1.284). Catalysed by S-(hydroxymethyl)glutathione dehydrogenase / alcohol dehydrogenase: K0I73_11470.

This pathway is Carbon metabolism - Shewanella mesophila.
KEGG pathway smes01200
Class: Pathway map

Modules complete in this genome
- Serine biosynthesis, glycerate-3P => serine (M00020)
- Cysteine biosynthesis, serine => cysteine (M00021)
- Citrate cycle, first carbon oxidation, oxaloacetate => 2-oxoglutarate (M00010)
- Citrate cycle, second carbon oxidation, 2-oxoglutarate => oxaloacetate (M00011)
- Glyoxylate cycle (M00012)
- Glycolysis, core module involving three-carbon compounds (M00002)
- Pentose phosphate pathway (Pentose phosphate cycle) (M00004)
- PRPP biosynthesis, ribose-5P => PRPP (M00005)
- Pentose phosphate pathway, oxidative phase, glucose-6P => ribulose-5P (M00006)
- Pentose phosphate pathway, non-oxidative phase, fructose-6P => ribose-5P (M00007)
- Entner-Doudoroff pathway, glucose-6P => glyceraldehyde-3P + pyruvate (M00008)
- Citrate cycle (TCA cycle, Krebs cycle) (M00009)
- Glycine cleavage system (M00621)
- Phosphate acetyltransferase-acetate kinase pathway, acetyl-CoA => acetate (M00579)
- CAM (Crassulacean acid metabolism), dark (M00168)
- Pyruvate oxidation, pyruvate => acetyl-CoA (M00307)
- Methylcitrate cycle (M00982)
